Triacylglycerol Metabolism TG(12:0/15:0/18:0) (SMP0006821, PW007679)

Organism: Saccharomyces cerevisiae
Category: Metabolite Pathway / Metabolic

Summary
A triglyceride (TG, triacylglycerol, TAG, or triacylglyceride) is an ester derived from glycerol and three fatty acids. The biosynthesis of triacylglycerol is localized to the endoplasmic reticulum membrane and starts with glycerol 3-phosphate reacting with acyl-CoA through a glycerol-3-phosphate O-acyltransferase resulting in the release of lysophosphatidic acid (LPA). This, in turn, reacts with an acyl-CoA through a lipase complex resulting in the release of CoA and phosphatidic acid. Phosphatidic acid reacts with water through a phosphatidic acid phosphohydrolase 1 resulting in the release of a phosphate and a diacylglycerol. This reaction can be reversed through a CTP-dependent diacylglycerol kinase. The diacylglycerol reacts in the endoplasmic reticulum with an acyl-CoA through a diacylglycerol O-acyltransferase resulting in the release of coenzyme A and a triacylglycerol. Triacylglycerol metabolism begins with a reaction with water through lipase resulting in the release of a fatty acid, hydrogen ion, and a diacylglycerol. Diacylglycerol then reacts with a lipase 3 resulting in the release of a fatty acid and a monoacylglycerol. Monoacylglycerol reacts with monoglyceride lipase resulting in the release of a fatty acid in glycerol.

Steps
1. long-chain fatty acyl-CoA + Glycerol 3-phosphate => Coenzyme A + LPA(12:0/0:0); enzyme: glycerol-3-phosphate O-acyltransferase / dihydroxyacetone phosphate acyltransferase (GPT2); EC 2.3.1.15,2.3.1.42
2. long-chain fatty acyl-CoA + LPA(12:0/0:0) => Coenzyme A + PA(12:0/18:0); enzyme: oleoyl-CoA: lysophosphatidate acyltransferase (LOA1, ALE1, TGL4, SLC1, TGL5); EC 2.3.1.23,2.3.1.51
3. PA(12:0/18:0) + Water => DG(12:0/18:0/0:0) + Phosphate; enzyme: Phosphatidic acid phosphohydrolase 1 (PAH1); EC 3.1.3.4
4. long-chain fatty acyl-CoA + DG(12:0/18:0/0:0) => Coenzyme A + TG(12:0/15:0/18:0); enzyme: Diacylglycerol O-acyltransferase 1 (DGA1); EC 2.3.1.20,2.3.1.22
5. Water + TG(12:0/15:0/18:0) => Hydrogen Ion + Fatty Acid + DG(12:0/18:0/0:0); enzyme: triacylglycerol lipase complex (TGL3, TGL4, TGL5, TGL1, TGL2); EC 3.1.1.13
6. Water + DG(12:0/18:0/0:0) => Palmitic acid + MG(15:0/0:0/0:0) + Hydrogen Ion; enzyme: Lipase 3 (TGL3); EC 3.1.1.3
7. Water + MG(15:0/0:0/0:0) => Glycerol + Palmitic acid + Hydrogen Ion; enzyme: Monoglyceride lipase (YJU3); EC 3.1.1.23
8. MG(15:0/0:0/0:0) + DG(12:0/18:0/0:0) => TG(12:0/15:0/18:0)
9. Cytidine triphosphate + DG(12:0/18:0/0:0) => PA(12:0/18:0) + CDP + Hydrogen Ion; enzyme: CTP-dependent diacylglycerol kinase 1 (DGK1); EC 2.7.1.174
10. long-chain fatty acyl-CoA + Glycerol 3-phosphate => Coenzyme A + LPA(12:0/0:0); enzyme: Glycerol-3-phosphate O-acyltransferase (GPT2, SCT1); EC 2.3.1.15,2.3.1.42

Proteins
Lipase 3 (TGL3, P40308); Lipase 2 (TGL2, P54857); Lipase 5 (TGL5, Q12043); Lipase 4 (TGL4, P36165); Diacylglycerol O-acyltransferase 1 (DGA1, Q08650); Sterol esterase TGL1 (TGL1, P34163); Monoglyceride lipase (YJU3, P28321); Glycerol-3-phosphate O-acyltransferase 2 (GPT2, P36148); Glycerol-3-phosphate O-acyltransferase 1 (SCT1, P32784); acyl-CoA:lyso-phospholipid acyltransferase (ALE1, Q08548); Probable 1-acyl-sn-glycerol-3-phosphate acyltransferase (SLC1, P33333); Lysophosphatidic acid:oleoyl-CoA acyltransferase 1 (LOA1, Q06508); glycerol-3-phosphate O-acyltransferase / dihydroxyacetone phosphate acyltransferase (GPT2, P36148); CTP-dependent diacylglycerol kinase 1 (DGK1, Q12382); Phosphatidic acid phosphohydrolase 1 (PAH1, P32567)

Metabolites
CDP; Coenzyme A; Cytidine triphosphate; DG(12:0/18:0/0:0); Fatty Acid; Glycerol; Glycerol 3-phosphate; Hydrogen Ion; LPA(12:0/0:0); MG(15:0/0:0/0:0); PA(12:0/18:0); Palmitic acid; Phosphate; TG(12:0/15:0/18:0); Water; long-chain fatty acyl-CoA

References
PMID 10515935, PMID 16916618, PMID 16267052, PMID 22345606, PMID 11544256, PMID 8196765, PMID 24374639, PMID 7608137, PMID 1332308, PMID 9169874, PMID 8972579, PMID 8203164, PMID 8408076, PMID 9169867